Calvin-Benson-Bassham cycle in an organism or community that the file does not name
Subsystem of E_rectale_ATCC33656 (cumbof/muODE), a genome-scale metabolic model of an organism or community that the file does not name. It holds 13 reactions and 7 genes.

reaction | equation | compartment | EC | gene rule | PMID
D-Fructose-1,6-bisphosphate 1-phosphohydrolase | H2O + D-fructose-1,6-bisphosphate → Phosphate + D-fructose-6-phosphate | cytosol | 3.1.3.11 | NC_012781_1_1270 or NC_012781_1_787 | -
D-fructose-1,6-bisphosphate D-glyceraldehyde-3-phosphate-lyase (glycerone-phosphate-forming) | D-fructose-1,6-bisphosphate ⇌ Glycerone-phosphate + Glyceraldehyde3-phosphate | cytosol | 4.1.2.13 | NC_012781_1_608 | -
D-glyceraldehyde-3-phosphate aldose-ketose-isomerase | Glyceraldehyde3-phosphate ⇌ Glycerone-phosphate | cytosol | 5.3.1.1 | NC_012781_1_1332 | -
Sedoheptulose 1,7-bisphosphate D-glyceraldehyde-3-phosphate-lyase | Sedoheptulose 1,7-bisphosphate ⇌ Glycerone-phosphate + D-Erythrose4-phosphate | cytosol | 4.1.2.13 | NC_012781_1_608 | -
D-Fructose 1-phosphate D-glyceraldehyde-3-phosphate-lyase | D-fructose-1-phosphate ⇌ Glycerone-phosphate + D-Glyceraldehyde | cytosol | 4.1.2.13 | NC_012781_1_608 | -
beta-D-fructose-1,6-bisphosphate D-glyceraldehyde-3-phosphate-lyase (glycerone-phosphate-forming) | 1,6-di-O-phosphonato-beta-D-fructofuranose ⇌ Glycerone-phosphate + Glyceraldehyde3-phosphate | cytosol | 4.1.2.13 | NC_012781_1_608 | -
D-Glyceraldehyde-3-phosphate:NAD+ oxidoreductase(phosphorylating) | Phosphate + NAD + Glyceraldehyde3-phosphate ⇌ H+ + NADH + 1,3-Bisphospho-D-glycerate | cytosol | 1.2.1.12 | NC_012781_1_1330 | -
D-Glyceraldehyde-3-phosphate:NADP+ oxidoreductase(phosphorylating) | H+ + NADPH + 1,3-Bisphospho-D-glycerate → Phosphate + NADP + Glyceraldehyde3-phosphate | cytosol | 1.2.1.13 | NC_012781_1_1330 | -
ATP:3-phospho-D-glycerate 1-phosphotransferase | ATP + 3-Phosphoglycerate ⇌ ADP + 1,3-Bisphospho-D-glycerate | cytosol | 2.7.2.3 | NC_012781_1_1331 | -
D-Ribulose-5-phosphate 3-epimerase | D-Ribulose5-phosphate ⇌ D-Xylulose5-phosphate | cytosol | 5.1.3.1 | NC_012781_1_2068 | -
beta-D-Fructose 1,6-bisphosphate 1-phosphohydrolase | H2O + 1,6-di-O-phosphonato-beta-D-fructofuranose → Phosphate + 6-O-phosphonato-beta-D-fructofuranose | cytosol | 3.1.3.11 | NC_012781_1_1270 or NC_012781_1_787 | -
Fructose-bisphosphatase | H2O + 1,6-di-O-phosphonato-beta-D-fructofuranose → Phosphate + D-fructose-6-phosphate | cytosol | 3.1.3.11 | NC_012781_1_1270 or NC_012781_1_787 | -
Ribulose Phosphate 3 Epimerase | L-ribulose-5-phosphate ⇌ L-Xylulose 5-phosphate | cytosol | 5.1.3.1 | NC_012781_1_2068 | -